Terpenoid backbone biosynthesis in Haemophilus pittmaniae (metagenomic species pangenome msp_1476)
Subsystem of Gut microbiome atlas model msp_1476, a genome-scale metabolic model of Haemophilus pittmaniae (metagenomic species pangenome msp_1476). It holds 15 reactions.
The model file names no subsystems; reactions are grouped by the subsystem or pathway that their identifiers have in BiGG, VMH, KEGG or MetaCyc, so a group may be only a fragment of its pathway.

1. (R)-Mevalonate:NADP+ oxidoreductase (CoA acylating) (rxn01501), EC 1.1.1.34
   2 NADP + CoA + Mevalonic acid ⇌ 2 NADPH + 2 H+ + HMG-CoA  (cytosol)

2. ATP:(R)-5-phosphomevalonate phosphotransferase (rxn02322), EC 2.7.4.2
   ATP + 5-phosphomevalonate ⇌ ADP + 5-diphosphomevalonate  (cytosol)

3. ATP:(R)-5-diphosphomevalonate carboxy-lyase (dehydrating) (rxn00829), EC 4.1.1.33
   ATP + 5-diphosphomevalonate → ADP + Phosphate + CO2 + Isopentenyldiphosphate  (cytosol)

4. Isopentenyl-diphosphate delta3-delta2-isomerase (rxn00830), EC 5.3.3.2
   Isopentenyldiphosphate ⇌ DMAPP  (cytosol)

5. Dimethylallyl-diphosphate:isopentenyl-diphosphate (rxn01213), EC 2.5.1.1, 2.5.1.10, 2.5.1.29
   Isopentenyldiphosphate + DMAPP → PPi + Geranyldiphosphate  (cytosol)

6. Geranyl-diphosphate:isopentenyl-diphosphate geranyltrans-transferase (rxn01466), EC 2.5.1.1, 2.5.1.10, 2.5.1.29
   Isopentenyldiphosphate + Geranyldiphosphate → PPi + Farnesyldiphosphate  (cytosol)

7. decaprenyl synthase (rxn10785), EC 2.5.1.91
   7 Isopentenyldiphosphate + Farnesyldiphosphate → 7 PPi + all trans Decaprenyl diphosphate  (cytosol)

8. di-trans,poly-cis-Decaprenyl-diphosphate:isopentenyl-diphosphate (rxn04308), EC 2.5.1.31
   7 Isopentenyldiphosphate + trans,trans,cis-Geranylgeranyl diphosphate → 7 PPi + Bactoprenyl diphosphate  (cytosol)

9. CTP: 2-C-Methyl-D-erythritol 4-phosphate cytidylyltransferase (rxn03907), EC 2.7.7.60
   CTP + 2-C-methyl-D-erythritol4-phosphate ⇌ PPi + 4--cytidine5-diphospho-2-C-methyl-D-erythritol  (cytosol)

10. ATP: 4-(Cytidine 5'-diphospho)-2-C-methyl-D-erythritol (rxn03908), EC 2.7.1.148
   ATP + 4--cytidine5-diphospho-2-C-methyl-D-erythritol ⇌ ADP + 2-phospho-4--cytidine5-diphospho-2-C-methyl-D-erythritol  (cytosol)

11. 2-Phospho-4-(cytidine 5'-diphospho)-2-C-methyl-D-erythritol (rxn03910), EC 4.6.1.12
   CMP + 2-C-methyl-D-erythritol2-4-cyclodiphosphate → 2-phospho-4--cytidine5-diphospho-2-C-methyl-D-erythritol  (cytosol)

12. 1-Deoxy-D-xylulose-5-phosphate isomeroreductase (rxn03958), EC 1.1.1.267
   NADP + 2-C-methyl-D-erythritol4-phosphate ⇌ NADPH + H+ + 1-deoxy-D-xylulose5-phosphate  (cytosol)

13. (E)-4-hydroxy-3-methylbut-2-en-1-yl-diphosphate:oxidized ferredoxinoxidoreductase (hydrating) (rxn14070), EC 1.17.7.1
   2-C-methyl-D-erythritol2-4-cyclodiphosphate + 2 Reducedferredoxin ⇌ H2O + 1-Hydroxy-2-methyl-2-butenyl 4-diphosphate + 2 Oxidizedferredoxin  (cytosol)

14. isopentenyl-diphosphate:NAD(P)+ oxidoreductase (rxn04113), EC 1.17.1.2
   NADPH + H+ + 1-Hydroxy-2-methyl-2-butenyl 4-diphosphate → H2O + NADP + Isopentenyldiphosphate  (cytosol)

15. 1-hydroxy-2-methyl-2-(E)-butenyl 4-diphosphate reductase (dmpp) (rxn08352), EC 1.17.1.2
   NADH + H+ + 1-Hydroxy-2-methyl-2-butenyl 4-diphosphate → H2O + NAD + DMAPP  (cytosol)